Arginine biosynthesis in Saccharomyces cerevisiae S288C
Subsystem of The Consensus Genome-Scale Metabolic Model of Yeast (hongzhonglu/digital_cell_course), a genome-scale metabolic model of Saccharomyces cerevisiae S288C. It holds 8 reactions and 7 genes.

- ATP + N-acetyl-L-glutamate -> ADP + N-acetyl-L-gamma-glutamyl phosphate in the mitochondrion. acetylglutamate kinase (EC 1.2.1.38, 2.7.2.8), encoded by ARG56 [YER069W].
- H+ + N-acetyl-L-gamma-glutamyl phosphate + NADPH -> 2-acetamido-5-oxopentanoate + NADP(+) + phosphate in the mitochondrion. N-acetyl-g-glutamyl-phosphate reductase (EC 1.2.1.38, 2.7.2.8), encoded by ARG56 [YER069W].
- 2-acetamido-5-oxopentanoate + L-glutamate -> 2-oxoglutarate + N(2)-acetyl-L-ornithine in the mitochondrion. acteylornithine transaminase (EC 2.6.1.11), encoded by ARG8 [YOL140W].
- L-glutamate + N(2)-acetyl-L-ornithine -> N-acetyl-L-glutamate + ornithine in the mitochondrion. ornithine transacetylase (EC 2.3.1.1, 2.3.1.35), encoded by ARG7 [YMR062C].
- H2O + L-arginine -> ornithine + urea in the cytoplasm. arginase (EC 3.5.3.1), encoded by CAR1 [YPL111W].
- carbamoyl phosphate + ornithine -> H+ + L-citrulline + phosphate in the cytoplasm. ornithine carbamoyltransferase (EC 2.1.3.3), encoded by ARG3 [YJL088W].
- ATP + L-aspartate + L-citrulline <-> (N(omega)-L-arginino)succinic acid + AMP + diphosphate + H+ in the cytoplasm. argininosuccinate synthase (EC 6.3.4.5), encoded by ARG1 [YOL058W]. PMID 35347. MetaNetX ID curated (PR #220)
- (N(omega)-L-arginino)succinic acid <-> fumarate + L-arginine in the cytoplasm. argininosuccinate lyase (EC 4.3.2.1), encoded by ARG4 [YHR018C]. MetaNetX ID curated (PR #220)